A KEGG organism pathway
Organism: Anaplasma phagocytophilum Dog2 (Prokaryotes > Bacteria > Alphaproteobacteria > Anaplasma)
The steps and any description are KEGG's general ones. This genome's genes are matched to them by orthology.

Reactions:
  D-Fructose 1,6-bisphosphate => D-Fructose 6-phosphate. D-Fructose 1,6-bisphosphate + H2O <=> D-Fructose 6-phosphate + Orthophosphate (R00762, EC 3.1.3.11). Catalysed by fructose-1,6-bisphosphatase II: glpX (YYY_01075).
  D-Fructose 1,6-bisphosphate <=> D-Glyceraldehyde 3-phosphate. D-Fructose 1,6-bisphosphate <=> Glycerone phosphate + D-Glyceraldehyde 3-phosphate (R01068, EC 4.1.2.13). Catalysed by fructose-bisphosphate aldolase, class I: YYY_05890.
  D-Glyceraldehyde 3-phosphate <=> Glycerone phosphate (R01015, EC 5.3.1.1). Catalysed by triosephosphate isomerase (TIM): YYY_02970.
  D-Fructose 1-phosphate <=> Glycerone phosphate + D-Glyceraldehyde (R02568, EC 4.1.2.13). Catalysed by fructose-bisphosphate aldolase, class I: YYY_05890.
  D-Allose 6-phosphate <=> D-Allulose 6-phosphate (R09030, EC 5.3.1.6). Catalysed by ribose 5-phosphate isomerase B: YYY_03060.

This pathway is Fructose and mannose metabolism - Anaplasma phagocytophilum Dog2.
KEGG pathway apd00051
Class: Metabolism > Carbohydrate metabolism
